# Glycolysis / Gluconeogenesis - Altererythrobacter sp. BO-6
KEGG pathway alh00010
Organism: Altererythrobacter sp. BO-6 (Prokaryotes > Bacteria > Alphaproteobacteria > Altererythrobacter)
Projected from a reference pathway through KEGG orthologs, so not all of it need apply to this organism.
Class: Metabolism > Carbohydrate metabolism

Gluconeogenesis, oxaloacetate => fructose-6P (module M00003, complete in this genome):
(1) Oxaloacetate => Phosphoenolpyruvate. ATP + Oxaloacetate <=> ADP + Phosphoenolpyruvate + CO2 (R00341, EC 4.1.1.49). Catalysed by phosphoenolpyruvate carboxykinase (ATP): G6N82_04005.
(2) Phosphoenolpyruvate <=> 2-Phospho-D-glycerate. 2-Phospho-D-glycerate <=> Phosphoenolpyruvate + H2O (R00658, EC 4.2.1.11). Catalysed by enolase 1/2/3: eno (G6N82_01565).
(3) 2-Phospho-D-glycerate <=> 3-Phospho-D-glycerate (R01518, EC 5.4.2.11). Catalysed by 2,3-bisphosphoglycerate-dependent phosphoglycerate mutase: gpmA (G6N82_09250).
(4) 3-Phospho-D-glycerate <=> 3-Phospho-D-glyceroyl phosphate. ATP + 3-Phospho-D-glycerate <=> ADP + 3-Phospho-D-glyceroyl phosphate (R01512, EC 2.7.2.3). Catalysed by phosphoglycerate kinase: G6N82_02000.
(5) 3-Phospho-D-glyceroyl phosphate <=> D-Glyceraldehyde 3-phosphate. D-Glyceraldehyde 3-phosphate + Orthophosphate + NAD+ <=> 3-Phospho-D-glyceroyl phosphate + NADH + H+ (R01061, EC 1.2.1.12). Catalysed by glyceraldehyde 3-phosphate dehydrogenase (phosphorylating): gap (G6N82_02005).
(6) D-Glyceraldehyde 3-phosphate <=> Glycerone phosphate (R01015, EC 5.3.1.1). Catalysed by triosephosphate isomerase (TIM): G6N82_00755.
(7) Glycerone phosphate + D-Glyceraldehyde 3-phosphate <=> D-Fructose 1,6-bisphosphate. D-Fructose 1,6-bisphosphate <=> Glycerone phosphate + D-Glyceraldehyde 3-phosphate (R01068, EC 4.1.2.13). Catalysed by fructose-bisphosphate aldolase, class I: G6N82_01995.
(8) D-Fructose 1,6-bisphosphate => D-Fructose 6-phosphate. D-Fructose 1,6-bisphosphate + H2O <=> D-Fructose 6-phosphate + Orthophosphate (R00762, EC 3.1.3.11). Catalysed by fructose-1,6-bisphosphatase II / sedoheptulose-1,7-bisphosphatase: glpX (G6N82_09665).

Pyruvate oxidation, pyruvate => acetyl-CoA (module M00307, complete in this genome):
(1) Pyruvate + Thiamin diphosphate => 2-(alpha-Hydroxyethyl)thiamine diphosphate. Pyruvate + Thiamin diphosphate <=> 2-(alpha-Hydroxyethyl)thiamine diphosphate + CO2 (R00014, EC 1.2.4.1). Catalysed by pyruvate dehydrogenase E1 component subunit alpha: pdhA (G6N82_00815); pyruvate dehydrogenase E1 component subunit beta: G6N82_00820.
(2) 2-(alpha-Hydroxyethyl)thiamine diphosphate + Enzyme N6-(lipoyl)lysine <=> [Dihydrolipoyllysine-residue acetyltransferase] S-acetyldihydrolipoyllysine + Thiamin diphosphate (R03270, EC 1.2.4.1). Catalysed by pyruvate dehydrogenase E1 component subunit alpha: pdhA; pyruvate dehydrogenase E1 component subunit beta: G6N82_00820.
(3) [Dihydrolipoyllysine-residue acetyltransferase] S-acetyldihydrolipoyllysine <=> Acetyl-CoA + Enzyme N6-(dihydrolipoyl)lysine. Acetyl-CoA + Enzyme N6-(dihydrolipoyl)lysine <=> CoA + [Dihydrolipoyllysine-residue acetyltransferase] S-acetyldihydrolipoyllysine (R02569, EC 2.3.1.12). Catalysed by pyruvate dehydrogenase E2 component (dihydrolipoyllysine-residue acetyltransferase): G6N82_01020.
Alternative to steps 1-3: Pyruvate => Acetyl-CoA. Pyruvate + CoA + NAD+ <=> Acetyl-CoA + CO2 + NADH + H+ (R00209, EC 1.2.1.104). Catalysed by pyruvate dehydrogenase E1 component subunit alpha: pdhA; pyruvate dehydrogenase E1 component subunit beta: G6N82_00820; dihydrolipoyl dehydrogenase: lpdA (G6N82_14230), lpdA (G6N82_01015); pyruvate dehydrogenase E2 component (dihydrolipoyllysine-residue acetyltransferase): G6N82_01020. Alternatively: 2 Reduced ferredoxin + Acetyl-CoA + CO2 + 2 H+ <=> 2 Oxidized ferredoxin + Pyruvate + CoA (R01196, EC 1.2.7.11). Catalysed by 2-oxoglutarate/2-oxoacid ferredoxin oxidoreductase subunit alpha: G6N82_00275.
(4) Enzyme N6-(dihydrolipoyl)lysine <=> Enzyme N6-(lipoyl)lysine. Enzyme N6-(dihydrolipoyl)lysine + NAD+ <=> Enzyme N6-(lipoyl)lysine + NADH + H+ (R07618, EC 1.8.1.4). Catalysed by dihydrolipoyl dehydrogenase: lpdA.

Glycolysis (Embden-Meyerhof pathway), glucose => pyruvate (module M00001, partly present):
(1) alpha-D-Glucose => alpha-D-Glucose 6-phosphate. ATP + alpha-D-Glucose <=> ADP + alpha-D-Glucose 6-phosphate (R01786, EC 2.7.1.2). Catalysed by glucokinase: glk (G6N82_11330).
(2) alpha-D-Glucose 6-phosphate <=> D-Fructose 6-phosphate (R13199, EC 5.3.1.9). Catalysed by glucose-6-phosphate isomerase: pgi (G6N82_02370).
(3) D-Fructose 6-phosphate => D-Fructose 1,6-bisphosphate. Reaction R00756 or R05805. No gene is listed for this step.
(4) D-Fructose 1,6-bisphosphate <=> Glycerone phosphate + D-Glyceraldehyde 3-phosphate. Reaction R01068 (G6N82_01995), as in step 7 of module M00003.
(5) Glycerone phosphate <=> D-Glyceraldehyde 3-phosphate. Reaction R01015 (G6N82_00755), as in step 6 of module M00003.
(6) D-Glyceraldehyde 3-phosphate <=> 3-Phospho-D-glyceroyl phosphate. Reaction R01061 (gap), as in step 5 of module M00003.
(7) 3-Phospho-D-glyceroyl phosphate <=> 3-Phospho-D-glycerate. Reaction R01512 (G6N82_02000), as in step 4 of module M00003.
(8) 3-Phospho-D-glycerate <=> 2-Phospho-D-glycerate. Reaction R01518 (gpmA), as in step 3 of module M00003.
(9) 2-Phospho-D-glycerate <=> Phosphoenolpyruvate. Reaction R00658 (eno), as in step 2 of module M00003.
(10) Phosphoenolpyruvate => Pyruvate. ATP + Pyruvate <=> ADP + Phosphoenolpyruvate (R00200, EC 2.7.1.40). Catalysed by pyruvate kinase: pyk (G6N82_10160).

Further reactions:
beta-D-Glucose => beta-D-Glucose 6-phosphate. ATP + beta-D-Glucose <=> ADP + beta-D-Glucose 6-phosphate (R01600, EC 2.7.1.2). Catalysed by glucokinase: glk.
alpha-D-Glucose 6-phosphate <=> beta-D-Glucose 6-phosphate (R02739, EC 5.3.1.9). Catalysed by glucose-6-phosphate isomerase: pgi.
alpha-D-Glucose 6-phosphate <=> beta-D-Fructose 6-phosphate (R02740, EC 5.3.1.9). Catalysed by glucose-6-phosphate isomerase: pgi.
Pyruvate <=> Phosphoenolpyruvate. ATP + Pyruvate + Orthophosphate <=> AMP + Phosphoenolpyruvate + Diphosphate (R00206, EC 2.7.9.1). Catalysed by pyruvate, orthophosphate dikinase: G6N82_01440.
Acetate => Acetyl-CoA. ATP + Acetate + CoA <=> AMP + Diphosphate + Acetyl-CoA (R00235, EC 6.2.1.1). Catalysed by acetyl-CoA synthetase: acs (G6N82_13025).
Acetaldehyde <=> Acetate. Acetaldehyde + NAD+ + H2O <=> Acetate + NADH + H+ (R00710, EC 1.2.1.3). Catalysed by aldehyde dehydrogenase (NAD+): G6N82_11705.
Ethanol <=> Acetaldehyde. Ethanol + NADP+ <=> Acetaldehyde + NADPH + H+ (R00746, EC 1.1.1.2). Catalysed by alcohol dehydrogenase (NADP+): G6N82_05770.
Ethanol <=> Acetaldehyde. Ethanol + NAD+ <=> Acetaldehyde + NADH + H+ (R00754, EC 1.1.1.1). Catalysed by S-(hydroxymethyl)glutathione dehydrogenase / alcohol dehydrogenase: G6N82_13040, G6N82_05535.
D-Glucose 1-phosphate <=> alpha-D-Glucose 6-phosphate (R00959, EC 5.4.2.2). Catalysed by phosphoglucomutase: G6N82_02515.

Modules complete in this genome:
Glycolysis, core module involving three-carbon compounds (M00002)
Gluconeogenesis, oxaloacetate => fructose-6P (M00003)
Pyruvate oxidation, pyruvate => acetyl-CoA (M00307)
